filtered-Reactions.tbl (DriesClose/Validation-PaRMMoSaHN): genome-scale metabolic model of an organism or community that the file does not name
File L_lactis_310_csc_an.xml in the GitHub repository DriesClose/Validation-PaRMMoSaHN.
gapseq version: 1.4.0; Sequence DB md5sum: 954ab58 (2024-11-06, Bacteria)

The model has 1812 reactions, 1535 metabolites and 540 genes. Metabolites by compartment: cytosol 1341, extracellular space 176, periplasm 18.

Subsystems (reactions, genes):
- Reactions with no subsystem: 355, 106
- Exchange and demand reactions: 178, 0
- mycolate biosynthesis: 59, 8
- even iso-branched-chain fatty acid biosynthesis: 53, 9
- heterolactic fermentation: 51, 25
- fatty acid elongation -- saturated: 50, 6
- streptorubin B biosynthesis: 47, 6
- palmitate biosynthesis II (type II fatty acid synthase): 46, 9
- anteiso-branched-chain fatty acid biosynthesis: 45, 9
- odd iso-branched-chain fatty acid biosynthesis: 45, 9
- (5Z)-dodecenoate biosynthesis I: 45, 6
- stearate biosynthesis II (bacteria and plants): 45, 6
- palmitoleate biosynthesis I (from (5Z)-dodec-5-enoate): 45, 6
- 8-amino-7-oxononanoate biosynthesis I: 45, 6
- gondoate biosynthesis (anaerobic): 45, 6
- oleate biosynthesis IV (anaerobic): 45, 6
- (5Z)-dodecenoate biosynthesis II: 45, 6
- type I lipoteichoic acid biosynthesis (S. aureus): 44, 4
- glycolysis III (from glucose): 42, 13
- glycolysis I (from glucose 6-phosphate): 42, 13
- pyrimidine deoxyribonucleotides de novo biosynthesis I: 38, 22
- UTP and CTP dephosphorylation I: 38, 19
- glycolysis II (from fructose 6-phosphate): 38, 12
- BIFIDOSHUNT2: 38, 19
- tetradecanoate biosynthesis (mitochondria): 37, 9
- pyrimidine deoxyribonucleotides de novo biosynthesis III: 36, 21
- Bifidobacterium shunt: 36, 18
- octanoyl-[acyl-carrier protein] biosynthesis (mitochondria, yeast): 36, 6
- PWY-8279: 36, 6
- pyruvate fermentation to isobutanol (engineered): 35, 14
- glycolysis IV (plant cytosol): 35, 10
- fatty acid biosynthesis initiation (type I): 35, 9
- palmitate biosynthesis I (type I fatty acid synthase): 35, 10
- cis-vaccenate biosynthesis: 34, 6
- formaldehyde assimilation II (assimilatory RuMP Cycle): 33, 6
- pyrimidine deoxyribonucleotides biosynthesis from CTP: 32, 22
- stearate biosynthesis IV: 31, 5
- inosine 5'-phosphate degradation: 28, 5
- adenosine nucleotides degradation II: 28, 5
- 1,3-propanediol biosynthesis (engineered): 28, 6
- 4-oxopentanoate degradation: 28, 3
- stearate biosynthesis III (fungi): 28, 7
- 8-amino-7-oxononanoate biosynthesis IV: 27, 4
- guanosine nucleotides degradation III: 26, 4
- detoxification of reactive carbonyls in chloroplasts: 25, 6
- formaldehyde assimilation III (dihydroxyacetone cycle): 25, 9
- L-isoleucine degradation I: 25, 5
- 3-methylbutanol biosynthesis (engineered): 24, 10
- L-isoleucine biosynthesis I (from threonine): 23, 13
- pyrimidine deoxyribonucleotides de novo biosynthesis IV: 23, 21
- pyrimidine deoxyribonucleotides de novo biosynthesis II: 23, 5
- Rubisco shunt: 23, 6
- Calvin-Benson-Bassham cycle: 23, 9
- pyrimidine ribonucleosides salvage I: 22, 2
- L-phenylalanine degradation III: 22, 9
- cholesterol degradation to androstenedione I (cholesterol oxidase): 22, 2
- cholesterol degradation to androstenedione II (cholesterol dehydrogenase): 22, 2
- sitosterol degradation to androstenedione: 22, 2
- methylglyoxal degradation III: 22, 6
- L-arabinose degradation II: 22, 6
- D-galactose degradation IV: 22, 6
- D-arabinose degradation V: 22, 6
- L-isoleucine biosynthesis III: 21, 10
- L-valine biosynthesis: 21, 10
- platensimycin biosynthesis: 21, 4
- NAD(P)/NADPH interconversion: 20, 5
- pyridine nucleotide cycling (plants): 20, 5
- adenine and adenosine salvage III: 20, 7
- 2-oxoisovalerate decarboxylation to isobutanoyl-CoA: 20, 5
- oleate beta-oxidation: 20, 2
- butanol and isobutanol biosynthesis (engineered): 20, 6
- L-valine degradation II: 20, 6
- L-leucine degradation III: 20, 6
- L-isoleucine degradation II: 20, 6
- (S)-propane-1,2-diol degradation: 20, 8
- homocysteine and cysteine interconversion: 20, 3
- 4-hydroxybenzoate biosynthesis III (plants): 20, 2
- androstenedione degradation: 20, 3
- glycogen degradation I: 19, 6
- PWY-8404: 19, 9
- glycolysis V (Pyrococcus): 19, 6
- pyruvate fermentation to ethanol I: 19, 6
- acetylene degradation: 19, 8
- ethanolamine utilization: 19, 8
- gluconeogenesis III: 19, 11
- L-tyrosine degradation III: 19, 8
- pentose phosphate pathway (non-oxidative branch) II: 19, 5
- L-methionine biosynthesis I: 19, 5
- L-methionine biosynthesis II (plants): 19, 5
- fatty acid beta-oxidation I: 19, 2
- fatty acid beta-oxidation II (peroxisome): 19, 2
- benzoyl-CoA biosynthesis: 19, 2
- fatty acid beta-oxidation VI (peroxisome): 19, 2
- docosahexaenoate biosynthesis III (6-desaturase, mammals): 19, 2
- (8E,10E)-dodeca-8,10-dienol biosynthesis: 19, 2
- (4Z,7Z,10Z,13Z,16Z)-docosapentaenoate biosynthesis (6-desaturase): 19, 2
- 2-methyl-branched fatty acid beta-oxidation: 19, 2
- valproate beta-oxidation: 19, 2
- androstenedione degradation II (anaerobic): 19, 2
- ethylbenzene degradation (anaerobic): 19, 2
- propanoate fermentation to 2-methylbutanoate: 19, 2
- 4-ethylphenol degradation (anaerobic): 19, 2
- fatty acid salvage: 19, 2
- fatty acid beta-oxidation (peroxisome, yeast): 19, 2
- 10-cis-heptadecenoyl-CoA degradation (yeast): 19, 2
- 10-trans-heptadecenoyl-CoA degradation (reductase-dependent, yeast): 19, 2
- 10-trans-heptadecenoyl-CoA degradation (MFE-dependent, yeast): 19, 2
- 9-cis, 11-trans-octadecadienoyl-CoA degradation (isomerase-dependent, yeast): 19, 2
- jasmonic acid biosynthesis: 19, 2
- tRNA charging: 19, 21
- guanine and guanosine salvage: 18, 6
- gluconeogenesis I: 18, 11
- NAD/NADP-NADH/NADPH cytosolic interconversion (yeast): 17, 3
- adenosine nucleotides degradation I: 17, 3
- anaerobic energy metabolism (invertebrates, cytosol): 17, 5
- TCA cycle IV (2-oxoglutarate decarboxylase): 17, 3
- ethanol degradation I: 17, 5
- L-tryptophan degradation V (side chain pathway): 17, 5
- L-methionine degradation III: 17, 5
- pyruvate fermentation to ethanol II: 17, 5
- phenylethanol biosynthesis: 17, 5
- serotonin degradation: 17, 5
- acetaldehyde biosynthesis I: 17, 5
- noradrenaline and adrenaline degradation: 17, 5
- pyruvate fermentation to ethanol III: 17, 5
- ethanol degradation II: 17, 5
- phytol degradation: 17, 5
- salidroside biosynthesis: 17, 5
- CDP-diacylglycerol biosynthesis II: 17, 2
- CDP-diacylglycerol biosynthesis I: 17, 2
- CDP-diacylglycerol biosynthesis III: 17, 2
- L-isoleucine biosynthesis II: 16, 13
- cellulose degradation II (fungi): 16, 8
- L-glutamine biosynthesis III: 16, 4
- purine ribonucleosides degradation: 16, 4
- L-isoleucine biosynthesis IV: 15, 10
- alpha-tomatine degradation: 15, 7
- linamarin degradation: 15, 7
- coumarin biosynthesis (via 2-coumarate): 15, 7
- lotaustralin degradation: 15, 7
- linustatin bioactivation: 15, 7
- neolinustatin bioactivation: 15, 7
- firefly bioluminescence: 15, 7
- pyrimidine deoxyribonucleotides dephosphorylation: 15, 1
- NAD salvage pathway III (to nicotinamide riboside): 15, 2
- guanosine nucleotides degradation II: 15, 2
- guanosine nucleotides degradation I: 15, 2
- tunicamycin biosynthesis: 15, 2
- adenine and adenosine salvage I: 15, 6
- reductive TCA cycle I: 15, 3
- sucrose biosynthesis II: 15, 6
- peptidoglycan recycling I: 15, 7
- seleno-amino acid biosynthesis (plants): 15, 7
- PWY-8440: 15, 3
- NADH to cytochrome bd oxidase electron transfer I: 15, 6
- PEPTIDOGLYCANSYN-PWY2: 14, 11
- methylaspartate cycle: 14, 2
- partial TCA cycle (obligate autotrophs): 14, 2
- TCA cycle V (2-oxoglutarate synthase): 14, 2
- TCA cycle VII (acetate-producers): 14, 2
- TCA cycle VI (Helicobacter): 14, 2
- TCA cycle I (prokaryotic): 14, 2
- xyloglucan degradation II (exoglucanase): 14, 1
- MUC-GLYCAN DEG: 14, 1
- cardiolipin biosynthesis III: 14, 1
- cardiolipin biosynthesis II: 14, 1
- cardiolipin biosynthesis I: 14, 1
- phosphatidate metabolism, as a signaling molecule: 14, 1
- UDP-N-acetyl-D-galactosamine biosynthesis II: 13, 8
- FOLATE-SYN-GS1: 13, 3
- folate transformations II: 13, 5
- pentose phosphate pathway (non-oxidative branch): 13, 3
- xanthine and xanthosine salvage: 13, 6
- adenine and adenosine salvage V: 13, 3
- purine deoxyribonucleosides degradation II: 13, 3
- purine deoxyribonucleosides degradation I: 13, 3
- nucleoside and nucleotide degradation (archaea): 13, 2
- allopregnanolone biosynthesis: 13, 2
- backdoor pathway of androgen biosynthesis: 13, 2
- PWY-8427: 13, 3
- NADH to cytochrome bo oxidase electron transfer I: 13, 4
- aerobic respiration I (cytochrome c): 13, 4
- aerobic respiration III (alternative oxidase pathway): 13, 4
- Fe(II) oxidation: 13, 4
- Entner-Doudoroff pathway III (semi-phosphorylative): 12, 4
- UDP-N-acetyl-D-glucosamine biosynthesis II: 12, 6
- sucrose degradation III (sucrose invertase): 12, 6
- N10-formyl-tetrahydrofolate biosynthesis: 12, 4
- glycerophosphodiester degradation: 12, 3
- pyrimidine deoxyribonucleosides degradation: 12, 3
- bile acid biosynthesis, neutral pathway: 12, 2
- fatty acid biosynthesis initiation I: 12, 6
- pyruvate decarboxylation to acetyl CoA: 11, 9
- pyrimidine deoxyribonucleosides salvage: 11, 3
- Entner-Doudoroff pathway II (non-phosphorylative): 11, 4
- ethylmalonyl-CoA pathway: 11, 3
- polyhydroxybutanoate biosynthesis: 11, 3
- (R)- and (S)-3-hydroxybutanoate biosynthesis (engineered): 11, 3
- PWY-8425: 11, 3
- UMP biosynthesis II: 11, 7
- pentose phosphate pathway (partial): 11, 2
- L-histidine biosynthesis: 11, 9
- arsenic detoxification (mammals): 11, 2
- salinosporamide A biosynthesis: 11, 2
- fluoroacetate and fluorothreonine biosynthesis: 11, 2
- flavin biosynthesis III (fungi): 10, 5
- C4 photosynthetic carbon assimilation cycle, NAD-ME type: 10, 5
- L-arginine biosynthesis II (acetyl cycle): 10, 11
- UDP-N-acetylmuramoyl-pentapeptide biosynthesis II (lysine-containing): 10, 9
- UDP-N-acetylmuramoyl-pentapeptide biosynthesis I (meso-diaminopimelate containing): 10, 9
- glycogen degradation II: 10, 4
- dTMP de novo biosynthesis (mitochondrial): 10, 3
- L-leucine biosynthesis: 10, 6
- LNT-DEGRADATION: 10, 2
- peptidoglycan maturation (meso-diaminopimelate containing): 10, 5
- pyruvate fermentation to (R)-acetoin II: 9, 8
- starch degradation I: 9, 2
- flavin biosynthesis I (bacteria and plants): 9, 5
- S-adenosyl-L-methionine salvage I: 9, 4
- PWY-6151-GS: 9, 4
- adenine salvage: 9, 4
- 2-oxoglutarate decarboxylation to succinyl-CoA: 9, 5
- purine nucleobases degradation II (anaerobic): 9, 7
- indole-3-acetate biosynthesis II: 9, 4
- UDP-N-acetyl-D-glucosamine biosynthesis I: 9, 4
- starch biosynthesis: 9, 4
- anandamide biosynthesis I: 9, 3
- inosine-5'-phosphate biosynthesis I: 9, 5
- L-valine degradation I: 9, 5
- phenylpropanoid biosynthesis: 9, 2
- di-trans,poly-cis-undecaprenyl phosphate biosynthesis: 9, 2
- adenosine deoxyribonucleotides de novo biosynthesis II: 9, 3
- guanosine deoxyribonucleotides de novo biosynthesis II: 9, 3
- PWY66-429: 9, 4
- vitamin K-epoxide cycle: 9, 2
- MQL6-NADH-OXIDO: 9, 2
- pyruvate fermentation to (R)-acetoin I: 8, 6
- pyruvate fermentation to (S)-acetoin: 8, 7
- flavin biosynthesis II (archaea): 8, 5
- EXC-STARCH-N27: 8, 22
- mitochondrial NADPH production (yeast): 8, 4
- isoprene biosynthesis II (engineered): 8, 7
- mevalonate pathway I: 8, 7
- pyruvate fermentation to butanol I: 8, 7
- C4 photosynthetic carbon assimilation cycle, PEPCK type: 8, 3
- L-arginine biosynthesis III (via N-acetyl-L-citrulline): 8, 8
- sucrose degradation II (sucrose synthase): 8, 4
- stachyose degradation: 8, 6
- PWY-8086-GS: 8, 9
- L-lysine biosynthesis II: 8, 9
- UMP biosynthesis I: 8, 6
- UMP biosynthesis III: 8, 6
- formaldehyde assimilation I (serine pathway): 8, 6
- UDP-N-acetylmuramoyl-pentapeptide biosynthesis III (meso-diaminopimelate containing): 8, 7
- TCA cycle II (plants and fungi): 8, 3
- TCA cycle III (animals): 8, 3
- formaldehyde oxidation I: 8, 3
- hydrogen sulfide biosynthesis II (mammalian): 8, 5
- glycerol-3-phosphate shuttle: 8, 2
- glycerol degradation I: 8, 4
- tetrahydrofolate biosynthesis: 8, 2
- inosine-5'-phosphate biosynthesis III: 8, 5
- reductive TCA cycle II: 8, 3
- brassinolide biosynthesis II: 8, 2
- brassinolide biosynthesis I: 8, 2
- iso-bile acids biosynthesis I: 8, 2
- ISOBILE-BIOSYN: 8, 3
- bile acids 3-O-epimerization: 8, 2
- guanine and guanosine salvage II: 7, 4
- glycine biosynthesis II: 7, 5
- glycine cleavage: 7, 5
- (S)-lactate fermentation to propanoate, acetate and hydrogen: 7, 9
- mevalonate pathway II (archaea): 7, 6
- mevalonate pathway IV (archaea): 7, 6
- L-lysine biosynthesis IV: 7, 5
- L-lysine biosynthesis V: 7, 5
- trehalose degradation IV: 7, 4
- D-xylose degradation I: 7, 3
- L-arginine degradation X (arginine monooxygenase pathway): 7, 1
- indole-3-acetate biosynthesis III (bacteria): 7, 1
- indole-3-acetate biosynthesis IV (bacteria): 7, 1
- acrylonitrile degradation I: 7, 1
- guanosine ribonucleotides de novo biosynthesis: 7, 3
- L-aspartate degradation I: 7, 3
- L-aspartate biosynthesis: 7, 3
- L-glutamate degradation II: 7, 3
- L-aspartate degradation II: 7, 3
- sulfolactate degradation III: 7, 3
- (R)-cysteate degradation: 7, 3
- coenzyme M biosynthesis II: 7, 3
- TCA cycle VIII (Chlamydia): 7, 3
- 6-hydroxymethyl-dihydropterin diphosphate biosynthesis I: 7, 1
- 6-hydroxymethyl-dihydropterin diphosphate biosynthesis IV (Plasmodium): 7, 1
- L-lysine biosynthesis VI: 7, 7
- L-lysine biosynthesis I: 7, 6
- photorespiration: 7, 4
- THRBIOSYN-GS: 7, 5
- TRPSYN-PWY2: 7, 7
- sucrose degradation IV (sucrose phosphorylase): 7, 3
- chitin derivatives degradation: 7, 4
- 1,5-anhydrofructose degradation: 7, 3
- glucosinolate biosynthesis from homomethionine: 7, 3
- glucosinolate biosynthesis from phenylalanine: 7, 3
- glutathione-mediated detoxification I: 7, 3
- glucosinolate biosynthesis from tryptophan: 7, 3
- glutathione-mediated detoxification II: 7, 3
- glucosinolate biosynthesis from tyrosine: 7, 3
- felinine and 3-methyl-3-sulfanylbutan-1-ol biosynthesis: 7, 3
- S-(6-hydroxy-4-methylhexan-4-yl)-L-cysteinylglycine degradation: 7, 3
- glucosinolate biosynthesis from dihomomethionine: 7, 3
- glucosinolate biosynthesis from trihomomethionine: 7, 3
- glucosinolate biosynthesis from tetrahomomethionine: 7, 3
- glucosinolate biosynthesis from pentahomomethionine: 7, 3
- glucosinolate biosynthesis from hexahomomethionine: 7, 3
- sucrose degradation V (sucrose alpha-glucosidase): 7, 4
- folate polyglutamylation: 7, 3
- L-leucine degradation I: 7, 5
- glyoxylate cycle: 7, 1
- 2-carboxy-1,4-naphthoquinol biosynthesis: 7, 6
- phosphatidylcholine biosynthesis II: 7, 2
- petroselinate biosynthesis: 7, 3
- glycerol-3-phosphate to cytochrome bo oxidase electron transfer: 7, 1
- nitrate reduction IX (dissimilatory): 7, 1
- glycerol-3-phosphate to fumarate electron transfer: 7, 1
- nitrate reduction X (dissimilatory, periplasmic): 7, 1
- glycerol-3-phosphate to hydrogen peroxide electron transport: 7, 1
- starch degradation V: 7, 3
- (aminomethyl)phosphonate degradation: 6, 5
- glyphosate degradation III: 6, 5
- NAD phosphorylation and transhydrogenation: 6, 1
- PWY-8148: 6, 1
- NAD phosphorylation and dephosphorylation: 6, 1
- nitric oxide biosynthesis II (mammals): 6, 3
- NAD salvage pathway I (PNC VI cycle): 6, 4
- mevalonate pathway III (archaea): 6, 5
- 3-hydroxypropanoate/4-hydroxybutanate cycle: 6, 7
- L-citrulline biosynthesis: 6, 7
- coenzyme B biosynthesis: 6, 3
- D-galactose detoxification: 6, 4
- D-galactose degradation I (Leloir pathway): 6, 4
- L-lysine biosynthesis III: 6, 5
- L-cysteine biosynthesis I: 6, 5
- UDP-N-acetyl-D-galactosamine biosynthesis III: 6, 2
- GDP-mannose biosynthesis: 6, 2
- mannitol degradation II: 6, 3
- L-cysteine biosynthesis III (from L-homocysteine): 6, 3
- pentose phosphate pathway (oxidative branch) I: 6, 3
- D-galacturonate degradation I: 6, 2
- capsiconiate biosynthesis: 6, 1
- chorismate biosynthesis from 3-dehydroquinate: 6, 5
- estradiol biosynthesis I (via estrone): 6, 1
- testosterone and androsterone degradation to androstendione: 6, 1
- bile acid 7alpha-dehydroxylation: 6, 2
- bile acid 7beta-dehydroxylation: 6, 2
- BAI-PWY: 6, 2
- glutathione-peroxide redox reactions: 5, 3
- adenosine ribonucleotides de novo biosynthesis: 5, 4
- NAD salvage pathway V (PNC V cycle): 5, 3
- purine deoxyribonucleosides salvage: 5, 6
- UTP and CTP de novo biosynthesis: 5, 3
- autoinducer AI-2 biosynthesis I: 5, 2
- autoinducer AI-2 biosynthesis II (Vibrio): 5, 2
- L-threonine degradation V: 5, 5
- glycine betaine degradation I: 5, 3
- glycine betaine degradation III: 5, 3
- ammonia assimilation cycle III: 5, 3
- L-asparagine biosynthesis III (tRNA-dependent): 5, 7
- trehalose degradation I (low osmolarity): 5, 4
- threo-tetrahydrobiopterin biosynthesis: 5, 1
- tetrahydromonapterin biosynthesis: 5, 1
- erythro-tetrahydrobiopterin biosynthesis I: 5, 1
- preQ0 biosynthesis: 5, 1
- drosopterin and aurodrosopterin biosynthesis: 5, 1
- L-arginine biosynthesis IV (archaebacteria): 5, 7
- ARGSYN-SUCC-PWY: 5, 5
- photorespiration III: 5, 3
- L-tryptophan biosynthesis: 5, 7
- L-phenylalanine degradation II (anaerobic): 5, 4
- ethylene glycol biosynthesis (engineered): 5, 6
- mannitol cycle: 5, 3
- D-sorbitol degradation I: 5, 3
- folate transformations I: 5, 3
- glycogen biosynthesis I (from ADP-D-Glucose): 5, 3
- phosphatidylcholine biosynthesis I: 5, 2
- plasmalogen biosynthesis I (aerobic): 5, 2
- inosine-5'-phosphate biosynthesis II: 5, 3
- IMPSYN-HIGH-HCO3: 5, 3
- putrescine degradation III: 5, 1
- spermine and spermidine degradation I: 5, 1
- methylglyoxal degradation VI: 5, 5
- quinate degradation II: 5, 2
- pyrimidine ribonucleosides degradation: 5, 2
- inulin degradation: 5, 1
- guanosine deoxyribonucleotides de novo biosynthesis I: 5, 2
- adenosine deoxyribonucleotides de novo biosynthesis: 5, 2
- cyclopropane fatty acid (CFA) biosynthesis: 5, 1
- sterculate biosynthesis: 5, 1
- muropeptide degradation: 5, 0
- peptidoglycan recycling II: 5, 0
- glycolate and glyoxylate degradation I: 4, 5
- nitric oxide biosynthesis I (plants): 4, 1
- urea cycle: 4, 6
- ARGDEGRAD-PWY2: 4, 7
- 4-amino-2-methyl-5-diphosphomethylpyrimidine biosynthesis II: 4, 2
- S-adenosyl-L-methionine cycle II: 4, 2
- adenine and adenosine salvage II: 4, 4
- lactate fermentation to acetate, CO2 and hydrogen (Desulfovibrionales): 4, 5
- methylglyoxal degradation V: 4, 5
- L-threonine degradation I: 4, 6
- L-lysine fermentation to acetate and butanoate: 4, 5
- pyruvate fermentation to butanol II (engineered): 4, 3
- ammonia assimilation cycle II: 4, 2
- L-ornithine biosynthesis I: 4, 4
- mycolyl-arabinogalactan-peptidoglycan complex biosynthesis: 4, 3
- trehalose degradation V: 4, 3
- reductive glycine pathway of autotrophic CO2 fixation: 4, 4
- dZTP biosynthesis: 4, 2
- poly(ribitol phosphate) wall teichoic acid biosynthesis I (B. subtilis): 4, 2
- poly(ribitol phosphate) wall teichoic acid biosynthesis II (S. aureus): 4, 2
- poly(3-O-beta-D-glucopyranosyl-N-acetylgalactosamine 1-phosphate) wall teichoic acid biosynthesis: 4, 2
- Salmonella enterica serotype O:54 O antigen biosynthesis: 4, 2
- Escherichia coli serotype O:85/Salmonella enterica serotype O:17 O antigen biosynthesis: 4, 2
- Escherichia coli serotype O:1B/Salmonella enterica serotype O:42 O antigen biosynthesis: 4, 2
- poly(glycerol phosphate) wall teichoic acid biosynthesis: 4, 2
- toxoflavin biosynthesis: 4, 2
- L-homoserine biosynthesis: 4, 3
- L-serine biosynthesis I: 4, 2
- photorespiration II: 4, 3
- L-homocysteine biosynthesis: 4, 5
- seleno-amino acid detoxification and volatilization I: 4, 3
- seleno-amino acid detoxification and volatilization III: 4, 3
- L-methionine degradation II: 4, 3
- dimethyl sulfide biosynthesis from methionine: 4, 3
- traumatin and (Z)-3-hexen-1-yl acetate biosynthesis: 4, 5
- erythritol biosynthesis I: 4, 5
- erythritol biosynthesis II: 4, 5
- N-acetylglucosamine degradation I: 4, 2
- D-sorbitol biosynthesis I: 4, 1
- sucrose biosynthesis III: 4, 1
- 2'-deoxy-alpha-D-ribose 1-phosphate degradation: 4, 2
- sedoheptulose bisphosphate bypass: 4, 1
- 5-aminoimidazole ribonucleotide biosynthesis I: 4, 5
- 5-aminoimidazole ribonucleotide biosynthesis II: 4, 5
- lactose degradation III: 4, 1
- mono-trans, poly-cis decaprenyl phosphate biosynthesis: 4, 3
- all-trans-farnesol biosynthesis: 4, 2
- bisabolene biosynthesis (engineered): 4, 2
- beta-D-glucuronide and D-glucuronate degradation: 4, 1
- pectin degradation II: 4, 1
- D-fructuronate degradation: 4, 3
- maltose degradation: 4, 3
- glycogen biosynthesis III (from alpha-maltose 1-phosphate): 4, 5
- L-arabinose degradation I: 4, 2
- ethylene glycol degradation: 4, 1
- L-lactaldehyde degradation (anaerobic): 4, 1
- FUCDEGRA-NP: 4, 1
- pyridoxal 5'-phosphate biosynthesis I: 4, 5
- thiamine salvage IV (yeast): 4, 3
- digitoxigenin biosynthesis: 4, 1
- androgen biosynthesis: 4, 1
- 11-oxyandrogens biosynthesis: 4, 1
- dTDP-L-rhamnose biosynthesis: 4, 3
- phosphopantothenate biosynthesis I: 4, 2
- trehalose degradation III: 4, 3
- kojibiose degradation: 4, 3
- bile acids deconjugation: 4, 1
- ubiquinol-6 biosynthesis from 4-hydroxybenzoate (eukaryotic): 4, 1
- ubiquinol-7 biosynthesis (prokaryotic): 4, 1
- ubiquinol-9 biosynthesis (prokaryotic): 4, 1
- ubiquinol-10 biosynthesis (prokaryotic): 4, 1
- ubiquinol-8 biosynthesis (eukaryotic): 4, 1
- ubiquinol-9 biosynthesis (eukaryotic): 4, 1
- ubiquinol-10 biosynthesis (eukaryotic): 4, 1
- ubiquinol-7 biosynthesis (eukaryotic): 4, 1
- ubiquinol-8 biosynthesis (prokaryotic): 4, 1
- ubiquinol-6 biosynthesis from 4-aminobenzoate (yeast): 4, 1
- anandamide biosynthesis II: 4, 1
- palmitoyl ethanolamide biosynthesis: 4, 1
- choline biosynthesis III: 4, 1
- diacylglycerol biosynthesis (PUFA enrichment in oilseed): 4, 1
- ricinoleate biosynthesis: 4, 1
- starch degradation III: 4, 3
- starch degradation II: 4, 2
- molybdenum cofactor biosynthesis: 3, 25
- ATP biosynthesis: 3, 16
- coenzyme A biosynthesis I (prokaryotic): 3, 3
- coenzyme A biosynthesis II (eukaryotic): 3, 3
- NAD salvage pathway II (PNC IV cycle): 3, 2
- NAD de novo biosynthesis IV (anaerobic): 3, 2
- NAD de novo biosynthesis III: 3, 2
- NAD de novo biosynthesis I (from aspartate): 3, 2
- pyridoxal 5'-phosphate salvage I: 3, 1
- pyridoxal 5'-phosphate salvage II (plants): 3, 1
- ethylene biosynthesis I (plants): 3, 2
- 5'-deoxyadenosine degradation II: 3, 1
- L-serine degradation: 3, 2
- PWY-8443: 3, 4
- tetracenomycin C biosynthesis: 3, 1
- curacin A biosynthesis: 3, 1
- 2-deoxy-D-ribose degradation II: 3, 3
- ketogenesis: 3, 3
- L-ornithine biosynthesis II: 3, 2
- L-proline biosynthesis I: 3, 2
- L-Ndelta-acetylornithine biosynthesis: 3, 2
- L-glutamine biosynthesis I: 3, 1
- L-aspartate degradation II (aerobic): 3, 1
- L-aspartate degradation III (anaerobic): 3, 1
- glutaminyl-tRNAgln biosynthesis via transamidation: 3, 3
- L-glutamate degradation IX (via 4-aminobutanoate): 3, 1
- UDP-alpha-D-galactose biosynthesis: 3, 2
- glucose and glucose-1-phosphate degradation: 3, 1
- trehalose degradation II (cytosolic): 3, 1
- GDP-glucose biosynthesis: 3, 1
- ppGpp biosynthesis: 3, 2
- UDP-N-acetyl-alpha-D-mannosaminouronate biosynthesis: 3, 1
- 6-hydroxymethyl-dihydropterin diphosphate biosynthesis III (Chlamydia): 3, 2
- ectoine biosynthesis: 3, 3
- norspermidine biosynthesis: 3, 3
- dipicolinate biosynthesis: 3, 3
- S-methyl-5-thio-alpha-D-ribose 1-phosphate degradation II: 3, 4
- S-methyl-5-thio-alpha-D-ribose 1-phosphate degradation III: 3, 4
- L-phenylalanine biosynthesis I: 3, 3
- rosmarinic acid biosynthesis I: 3, 3
- L-phenylalanine degradation IV (mammalian, via side chain): 3, 3
- L-phenylalanine degradation VI (Stickland reaction): 3, 3
- L-tyrosine biosynthesis I: 3, 4
- sucrose degradation VII (sucrose 3-dehydrogenase): 3, 2
- sucrose degradation I (sucrose phosphotransferase): 3, 2
- CMP-legionaminate biosynthesis I: 3, 2
- PWY3O-1743: 3, 2